A KEGG organism pathway
Organism: Streptomyces sp. ICC4 (Prokaryotes > Bacteria > Actinomycetota > Streptomyces)
Projected from a reference pathway through KEGG orthologs, so not all of it need apply to this organism.
Only part of this genome's gene assignments is listed here.

[Reactions]
- L-Aspartate => 4-Phospho-L-aspartate. ATP + L-Aspartate <=> ADP + 4-Phospho-L-aspartate (R00480, EC 2.7.2.4). Catalysed by aspartate kinase: DRB89_29730.
- Sulfate => Adenylyl sulfate. ATP + Sulfate <=> Diphosphate + Adenylyl sulfate (R00529, EC 2.7.7.4). Catalysed by sulfate adenylyltransferase subunit 1: DRB89_07690; sulfate adenylyltransferase subunit 2: DRB89_07685.
- Pyruvate + L-Aspartate 4-semialdehyde => (2S,4S)-4-Hydroxy-2,3,4,5-tetrahydrodipicolinate. L-Aspartate 4-semialdehyde + Pyruvate <=> (2S,4S)-4-Hydroxy-2,3,4,5-tetrahydrodipicolinate + H2O (R10147, EC 4.3.3.7). Catalysed by 4-hydroxy-tetrahydrodipicolinate synthase: DRB89_17435, DRB89_30740, dapA (DRB89_32605).
- (2S,4S)-4-Hydroxy-2,3,4,5-tetrahydrodipicolinate => 2,3,4,5-Tetrahydrodipicolinate. 2,3,4,5-Tetrahydrodipicolinate + NAD+ + H2O <=> (2S,4S)-4-Hydroxy-2,3,4,5-tetrahydrodipicolinate + NADH + H+ (R04198, EC 1.17.1.8). Catalysed by 4-hydroxy-tetrahydrodipicolinate reductase: DRB89_32585.
- (2S,4S)-4-Hydroxy-2,3,4,5-tetrahydrodipicolinate => 2,3,4,5-Tetrahydrodipicolinate. 2,3,4,5-Tetrahydrodipicolinate + NADP+ + H2O <=> (2S,4S)-4-Hydroxy-2,3,4,5-tetrahydrodipicolinate + NADPH + H+ (R04199, EC 1.17.1.8). Catalysed by 4-hydroxy-tetrahydrodipicolinate reductase: DRB89_32585.

[Other genes on the map]
- DRB89_13130: aspartate-semialdehyde dehydrogenase [K00133; EC 1.2.1.11]
- DRB89_29725: aspartate-semialdehyde dehydrogenase [K00133; EC 1.2.1.11]

This pathway is Monobactam biosynthesis - Streptomyces sp. ICC4.
KEGG pathway stic00261
Class: Metabolism > Biosynthesis of other secondary metabolites
